# Carbon metabolism - Synechococcus sp. NB0720_010
KEGG pathway syno01200
Organism: Synechococcus sp. NB0720_010 (Prokaryotes > Bacteria > Cyanobacteriota > Synechococcus)
Genes are placed on KEGG's reference pathway by orthology. The organism may not use every step.
Only part of this genome's gene assignments is listed here.
Class: Pathway map

Pentose phosphate pathway (Pentose phosphate cycle) (module M00004, complete in this genome)
Step 1: beta-D-Glucose 6-phosphate => D-Glucono-1,5-lactone 6-phosphate. beta-D-Glucose 6-phosphate + NADP+ <=> D-Glucono-1,5-lactone 6-phosphate + NADPH + H+ (R02736, EC 1.1.1.363, 1.1.1.49). Catalysed by glucose-6-phosphate 1-dehydrogenase: zwf (LY254_04250). Alternatively: beta-D-Glucose 6-phosphate + NAD+ <=> D-Glucono-1,5-lactone 6-phosphate + NADH + H+ (R10907, EC 1.1.1.363). Catalysed by glucose-6-phosphate 1-dehydrogenase: zwf.
Step 2: D-Glucono-1,5-lactone 6-phosphate => 6-Phospho-D-gluconate. D-Glucono-1,5-lactone 6-phosphate + H2O <=> 6-Phospho-D-gluconate (R02035, EC 3.1.1.31). Catalysed by 6-phosphogluconolactonase: pgl (LY254_01385).
Step 3: 6-Phospho-D-gluconate => D-Ribulose 5-phosphate. 6-Phospho-D-gluconate + NADP+ <=> D-Ribulose 5-phosphate + CO2 + NADPH + H+ (R01528, EC 1.1.1.44). Catalysed by 6-phosphogluconate dehydrogenase: gndA (LY254_01380). Alternatively: 6-Phospho-D-gluconate + NAD+ <=> D-Ribulose 5-phosphate + CO2 + NADH + H+ (R10221, EC 1.1.1.343). Catalysed by 6-phosphogluconate dehydrogenase: gndA.
Step 4: D-Ribulose 5-phosphate <=> D-Xylulose 5-phosphate (R01529, EC 5.1.3.1). Catalysed by ribulose-phosphate 3-epimerase: rpe (LY254_01360).
Step 5: From the product of step 3: D-Ribulose 5-phosphate <=> D-Ribose 5-phosphate. D-Ribose 5-phosphate <=> D-Ribulose 5-phosphate (R01056, EC 5.3.1.6). Catalysed by ribose 5-phosphate isomerase A: rpiA (LY254_10575).
Step 6: D-Ribose 5-phosphate + D-Xylulose 5-phosphate <=> Sedoheptulose 7-phosphate + D-Glyceraldehyde 3-phosphate. Sedoheptulose 7-phosphate + D-Glyceraldehyde 3-phosphate <=> D-Ribose 5-phosphate + D-Xylulose 5-phosphate (R01641, EC 2.2.1.1). Catalysed by transketolase: tkt (LY254_08140).
Step 7: Sedoheptulose 7-phosphate + D-Glyceraldehyde 3-phosphate <=> D-Erythrose 4-phosphate + D-Fructose 6-phosphate (R08575, EC 2.2.1.2). Catalysed by transaldolase: LY254_00400, LY254_03420.
Step 8: D-Erythrose 4-phosphate + D-Xylulose 5-phosphate <=> D-Fructose 6-phosphate + D-Glyceraldehyde 3-phosphate. D-Fructose 6-phosphate + D-Glyceraldehyde 3-phosphate <=> D-Erythrose 4-phosphate + D-Xylulose 5-phosphate (R01067, EC 2.2.1.1). Catalysed by transketolase: tkt.
Step 9: D-Fructose 6-phosphate <=> alpha-D-Glucose 6-phosphate. alpha-D-Glucose 6-phosphate <=> D-Fructose 6-phosphate (R13199, EC 5.3.1.9). Catalysed by glucose-6-phosphate isomerase: LY254_01845.
Step 10: alpha-D-Glucose 6-phosphate <=> beta-D-Glucose 6-phosphate (R02739, EC 5.3.1.9). Catalysed by glucose-6-phosphate isomerase: LY254_01845.

Glycolysis, core module involving three-carbon compounds (module M00002, complete in this genome)
Step 1: Glycerone phosphate <=> D-Glyceraldehyde 3-phosphate. D-Glyceraldehyde 3-phosphate <=> Glycerone phosphate (R01015, EC 5.3.1.1). Catalysed by triosephosphate isomerase (TIM): tpiA (LY254_03080).
Step 2: D-Glyceraldehyde 3-phosphate <=> 3-Phospho-D-glyceroyl phosphate. D-Glyceraldehyde 3-phosphate + Orthophosphate + NAD+ <=> 3-Phospho-D-glyceroyl phosphate + NADH + H+ (R01061, EC 1.2.1.12, 1.2.1.59). Catalysed by glyceraldehyde 3-phosphate dehydrogenase (phosphorylating): gap (LY254_04055); glyceraldehyde-3-phosphate dehydrogenase (NAD(P)+) (phosphorylating): gap (LY254_08325). Alternatively: D-Glyceraldehyde 3-phosphate + Orthophosphate + NADP+ <=> 3-Phospho-D-glyceroyl phosphate + NADPH + H+ (R01063, EC 1.2.1.59). Catalysed by glyceraldehyde-3-phosphate dehydrogenase (NAD(P)+) (phosphorylating): gap.
Step 3: 3-Phospho-D-glyceroyl phosphate <=> 3-Phospho-D-glycerate. Reaction R01512.
Step 4: 3-Phospho-D-glycerate <=> 2-Phospho-D-glycerate. 2-Phospho-D-glycerate <=> 3-Phospho-D-glycerate (R01518, EC 5.4.2.12). Catalysed by 2,3-bisphosphoglycerate-independent phosphoglycerate mutase: gpmI (LY254_10950).
Step 5: 2-Phospho-D-glycerate <=> Phosphoenolpyruvate. 2-Phospho-D-glycerate <=> Phosphoenolpyruvate + H2O (R00658, EC 4.2.1.11). Catalysed by enolase 1/2/3: eno (LY254_09295).
Step 6: Phosphoenolpyruvate => Pyruvate. ATP + Pyruvate <=> ADP + Phosphoenolpyruvate (R00200, EC 2.7.1.40). Catalysed by pyruvate kinase: pyk (LY254_02325).

Glycine cleavage system (module M00621, complete in this genome)
Step 1: Glycine + Lipoylprotein <=> [Protein]-S8-aminomethyldihydrolipoyllysine + CO2 (R03425, EC 1.4.4.2). Catalysed by glycine cleavage system P protein (glycine dehydrogenase): gcvP (LY254_09130).
Step 2: [Protein]-S8-aminomethyldihydrolipoyllysine + Tetrahydrofolate <=> Dihydrolipoylprotein + 5,10-Methylenetetrahydrofolate + Ammonia (R04125, EC 2.1.2.10). Catalysed by glycine cleavage system T protein (aminomethyltransferase): gcvT (LY254_08955).
Step 3: Dihydrolipoylprotein => Lipoylprotein. Dihydrolipoylprotein + NAD+ <=> Lipoylprotein + NADH + H+ (R03815, EC 1.8.1.4). Catalysed by dihydrolipoyl dehydrogenase: lpdA (LY254_04975).
Step 4: From the substrate of step 2: Glycine + Tetrahydrofolate => Ammonia + 5,10-Methylenetetrahydrofolate. Glycine + Tetrahydrofolate + NAD+ <=> 5,10-Methylenetetrahydrofolate + Ammonia + CO2 + NADH + H+ (R01221, EC 1.4.1.27). Catalysed by glycine cleavage system P protein (glycine dehydrogenase): gcvP; dihydrolipoyl dehydrogenase: lpdA; glycine cleavage system T protein (aminomethyltransferase): gcvT; glycine cleavage system H protein: gcvH (LY254_09125).

Cysteine biosynthesis, serine => cysteine (module M00021, complete in this genome)
Step 1: L-Serine => O-Acetyl-L-serine. L-Serine + Acetyl-CoA <=> O-Acetyl-L-serine + CoA (R00586, EC 2.3.1.30). Catalysed by serine O-acetyltransferase: cysE (LY254_07945).
Step 2: O-Acetyl-L-serine + Hydrogen sulfide => L-Cysteine. O-Acetyl-L-serine + Hydrogen sulfide <=> L-Cysteine + Acetate (R00897, EC 2.5.1.47). Catalysed by cysteine synthase: cysK (LY254_03120).

Reductive pentose phosphate cycle (Calvin cycle) (module M00165, partly present)
Step 1: CO2 + D-Ribulose 1,5-bisphosphate => 3-Phospho-D-glycerate. D-Ribulose 1,5-bisphosphate + CO2 + H2O <=> 2 3-Phospho-D-glycerate (R00024, EC 4.1.1.39). Catalysed by ribulose-bisphosphate carboxylase small chain: LY254_00070.
Step 2: 3-Phospho-D-glycerate <=> 3-Phospho-D-glyceroyl phosphate. Reaction R01512.
Step 3: 3-Phospho-D-glyceroyl phosphate <=> D-Glyceraldehyde 3-phosphate. Reaction R01061 (gap), as in step 2 of module M00002. Alternatively: Reaction R01063 (gap), as in step 2 of module M00002.
Step 4: D-Glyceraldehyde 3-phosphate <=> Glycerone phosphate. Reaction R01015 (tpiA), as in step 1 of module M00002.
Step 5: D-Glyceraldehyde 3-phosphate + Glycerone phosphate <=> D-Fructose 1,6-bisphosphate. D-Fructose 1,6-bisphosphate <=> Glycerone phosphate + D-Glyceraldehyde 3-phosphate (R01068, EC 4.1.2.13). Catalysed by fructose-bisphosphate aldolase, class I: LY254_02480; fructose-bisphosphate aldolase, class II: fba (LY254_02685).
Step 6: D-Fructose 1,6-bisphosphate => D-Fructose 6-phosphate. D-Fructose 1,6-bisphosphate + H2O <=> D-Fructose 6-phosphate + Orthophosphate (R00762, EC 3.1.3.11). Catalysed by fructose-1,6-bisphosphatase II / sedoheptulose-1,7-bisphosphatase: glpX (LY254_01365).
Step 7: D-Fructose 6-phosphate + D-Glyceraldehyde 3-phosphate <=> D-Erythrose 4-phosphate + D-Xylulose 5-phosphate. Reaction R01067 (tkt), as in step 8 of module M00004.
Step 8: D-Erythrose 4-phosphate + Glycerone phosphate => Sedoheptulose 1,7-bisphosphate. Sedoheptulose 1,7-bisphosphate <=> Glycerone phosphate + D-Erythrose 4-phosphate (R01829, EC 4.1.2.13). Catalysed by fructose-bisphosphate aldolase, class I: LY254_02480; fructose-bisphosphate aldolase, class II: fba.
Step 9: From the product of step 7: D-Erythrose 4-phosphate + D-Fructose 6-phosphate <=> Sedoheptulose 7-phosphate + D-Glyceraldehyde 3-phosphate. Reaction R08575 (LY254_00400, LY254_03420), as in step 7 of module M00004.
Step 10: From the product of step 8: Sedoheptulose 1,7-bisphosphate => Sedoheptulose 7-phosphate. Sedoheptulose 1,7-bisphosphate + H2O <=> Sedoheptulose 7-phosphate + Orthophosphate (R01845, EC 3.1.3.11, 3.1.3.37). Catalysed by fructose-1,6-bisphosphatase II / sedoheptulose-1,7-bisphosphatase: glpX.
Step 11: Sedoheptulose 7-phosphate + D-Glyceraldehyde 3-phosphate <=> D-Ribose 5-phosphate + D-Xylulose 5-phosphate. Reaction R01641 (tkt), as in step 6 of module M00004.
Step 12: D-Ribose 5-phosphate <=> D-Ribulose 5-phosphate. Reaction R01056 (rpiA), as in step 5 of module M00004.
Step 13: From the product of step 11: D-Xylulose 5-phosphate <=> D-Ribulose 5-phosphate. Reaction R01529 (rpe), as in step 4 of module M00004.
Step 14: D-Ribulose 5-phosphate => D-Ribulose 1,5-bisphosphate. Reaction R01523.

Further reactions
Acetyl-CoA => Malonyl-CoA. ATP + Acetyl-CoA + HCO3- <=> ADP + Orthophosphate + Malonyl-CoA (R00742, EC 6.4.1.2). Catalysed by acetyl-CoA carboxylase, biotin carboxylase subunit: accC (LY254_05575); acetyl-CoA carboxylase carboxyl transferase subunit beta: accD (LY254_02670); acetyl-CoA carboxylase biotin carboxyl carrier protein: accB (LY254_08345).
Succinate <=> Fumarate. Quinone + Succinate <=> Hydroquinone + Fumarate (R02164, EC 1.3.5.1). Catalysed by succinate dehydrogenase flavoprotein subunit: LY254_12240.
Fumarate <=> (S)-Malate. (S)-Malate <=> Fumarate + H2O (R01082, EC 4.2.1.2). Catalysed by fumarate hydratase, class II: fumC (LY254_02605).
Phosphoenolpyruvate => Oxaloacetate. Orthophosphate + Oxaloacetate <=> H2O + Phosphoenolpyruvate + CO2 (R00345, EC 4.1.1.31). Catalysed by phosphoenolpyruvate carboxylase: ppc (LY254_06365).
alpha-D-Glucose => alpha-D-Glucose 6-phosphate. ATP + alpha-D-Glucose <=> ADP + alpha-D-Glucose 6-phosphate (R01786, EC 2.7.1.2). Catalysed by glucokinase: glk (LY254_00745); glucokinase: LY254_00690.
D-Ribulose 1,5-bisphosphate => 2-Phosphoglycolate + 3-Phospho-D-glycerate. D-Ribulose 1,5-bisphosphate + Oxygen <=> 3-Phospho-D-glycerate + 2-Phosphoglycolate (R03140, EC 4.1.1.39). Catalysed by ribulose-bisphosphate carboxylase small chain: LY254_00070.
Glyoxylate + L-Glutamate => 2-Oxoglutarate + Glycine. Glycine + 2-Oxoglutarate <=> Glyoxylate + L-Glutamate (R00372, EC 2.6.1.44). Catalysed by alanine-glyoxylate transaminase / serine-glyoxylate transaminase / serine-pyruvate transaminase: LY254_01200.
Glyoxylate => Glycine. L-Alanine + Glyoxylate <=> Pyruvate + Glycine (R00369, EC 2.6.1.44). Catalysed by alanine-glyoxylate transaminase / serine-glyoxylate transaminase / serine-pyruvate transaminase: LY254_01200.
L-Serine + Glyoxylate <=> Hydroxypyruvate + Glycine (R00588, EC 2.6.1.45). Catalysed by alanine-glyoxylate transaminase / serine-glyoxylate transaminase / serine-pyruvate transaminase: LY254_01200.
Acetate => Acetyl-CoA. ATP + Acetate + CoA <=> AMP + Diphosphate + Acetyl-CoA (R00235, EC 6.2.1.1). Catalysed by acetyl-CoA synthetase: acs (LY254_00925).
10-Formyltetrahydrofolate => 5,10-Methenyltetrahydrofolate. 5,10-Methenyltetrahydrofolate + H2O <=> 10-Formyltetrahydrofolate + H+ (R01655, EC 3.5.4.9). Catalysed by methylenetetrahydrofolate dehydrogenase (NADP+) / methenyltetrahydrofolate cyclohydrolase: folD (LY254_04295).
5,10-Methenyltetrahydrofolate => 5,10-Methylenetetrahydrofolate. 5,10-Methylenetetrahydrofolate + NADP+ <=> 5,10-Methenyltetrahydrofolate + NADPH (R01220, EC 1.5.1.5). Catalysed by methylenetetrahydrofolate dehydrogenase (NADP+) / methenyltetrahydrofolate cyclohydrolase: folD.
2-Dehydro-3-deoxy-6-phospho-D-gluconate <=> D-Glyceraldehyde 3-phosphate + Pyruvate (R05605, EC 4.1.2.14). Catalysed by 2-dehydro-3-deoxyphosphogluconate aldolase / (4S)-4-hydroxy-2-oxoglutarate aldolase: LY254_06785.
3-Phospho-D-glycerate => 3-Phosphonooxypyruvate. 3-Phospho-D-glycerate + NAD+ <=> 3-Phosphonooxypyruvate + NADH + H+ (R01513, EC 1.1.1.95). Catalysed by D-3-phosphoglycerate dehydrogenase / 2-oxoglutarate reductase: serA (LY254_11030).
Citrate <=> Isocitrate (R01324, EC 4.2.1.3). Catalysed by aconitate hydratase 2 / 2-methylisocitrate dehydratase: acnB (LY254_08700).
D-Ribose 5-phosphate <=> 5-Phospho-alpha-D-ribose 1-diphosphate. ATP + D-Ribose 5-phosphate <=> AMP + 5-Phospho-alpha-D-ribose 1-diphosphate (R01049, EC 2.7.6.1). Catalysed by ribose-phosphate pyrophosphokinase: LY254_04200.
(S)-Malate => Oxaloacetate. (S)-Malate + Quinone <=> Oxaloacetate + Hydroquinone (R00361, EC 1.1.5.4). Catalysed by malate dehydrogenase (quinone): mqo (LY254_05425).
(Z)-But-2-ene-1,2,3-tricarboxylate <=> (2S,3R)-3-Hydroxybutane-1,2,3-tricarboxylate. (2S,3R)-3-Hydroxybutane-1,2,3-tricarboxylate <=> (Z)-But-2-ene-1,2,3-tricarboxylate + H2O (R04425, EC 4.2.1.99). Catalysed by aconitate hydratase 2 / 2-methylisocitrate dehydratase: acnB.
Pyruvate => Acetyl-CoA. Pyruvate + CoA + NAD+ <=> Acetyl-CoA + CO2 + NADH + H+ (R00209, EC 1.2.1.104). Catalysed by pyruvate dehydrogenase E1 component subunit alpha: pdhA (LY254_11520); dihydrolipoyl dehydrogenase: lpdA.
2-Oxoglutarate => Succinyl-CoA. 2-Oxoglutarate + CoA + NAD+ <=> Succinyl-CoA + CO2 + NADH + H+ (R08549, EC 1.2.1.105). Catalysed by dihydrolipoyl dehydrogenase: lpdA.
alpha-D-Glucose 6-phosphate <=> beta-D-Fructose 6-phosphate (R02740, EC 5.3.1.9). Catalysed by glucose-6-phosphate isomerase: LY254_01845.
L-Serine => Ammonia + Pyruvate. L-Serine <=> Pyruvate + Ammonia (R00220, EC 4.3.1.19). Catalysed by threonine dehydratase: ilvA (LY254_02300).
Links beta-D-Glucose and D-Glucono-1,5-lactone. beta-D-Glucose + NAD+ <=> D-Glucono-1,5-lactone + NADH + H+ (R01520, EC 1.1.1.47). Catalysed by glucose 1-dehydrogenase: LY254_12310.
D-Glucono-1,5-lactone => D-Gluconic acid. D-Glucono-1,5-lactone + H2O <=> D-Gluconic acid (R01519, EC 3.1.1.17). Catalysed by gluconolactonase: LY254_12300.
Links beta-D-Glucose and D-Glucono-1,5-lactone. beta-D-Glucose + NADP+ <=> D-Glucono-1,5-lactone + NADPH + H+ (R01521, EC 1.1.1.47). Catalysed by glucose 1-dehydrogenase: LY254_12310.

Modules complete in this genome
Cysteine biosynthesis, serine => cysteine (M00021)
Citrate cycle, first carbon oxidation, oxaloacetate => 2-oxoglutarate (M00010)
Glycolysis, core module involving three-carbon compounds (M00002)
Pentose phosphate pathway (Pentose phosphate cycle) (M00004)
PRPP biosynthesis, ribose-5P => PRPP (M00005)
Pentose phosphate pathway, oxidative phase, glucose-6P => ribulose-5P (M00006)
Pentose phosphate pathway, non-oxidative phase, fructose-6P => ribose-5P (M00007)
Glycine cleavage system (M00621)
